One subsystem of Path2Models BMID000000141853, a genome-scale metabolic model of Salmonella enterica subsp. enterica serovar Typhimurium str. T000240: 22 reactions and 31 genes.
The model assigns no subsystems; reactions are grouped by the KEGG pathway of their KEGG reaction, so a group may be only a fragment of its pathway. Arrows are two-way because the pipeline did not curate directions.

1. D-glucose-6-phosphate:NADP+ 1-oxidoreductase, EC 1.1.1.49
   H(+) + 6-O-phosphono-D-glucono-1,5-lactone + NADPH <-> NADP(+) + beta-D-glucose 6-phosphate(2-)  (intracellular)
   Genes: STMDT12_C19110 or MetaCyc_GH9O_1280_MONOMER

2. 6-phospho-D-gluconate:NADP+ 2-oxidoreductase (decarboxylating), EC 1.1.1.-, 1.1.1.44
   CO(2) + D-ribulose 5-phosphate(2-) + NADPH <-> 6-phosphonatooxy-D-gluconate + NADP(+)  (intracellular)
   Genes: STMDT12_C21030 or MetaCyc_GH9O_949_MONOMER

3. Isocitrate:NADP+ oxidoreductase (decarboxylating), EC 1.1.1.42
   CO(2) + 2-oxoglutarate + NADPH <-> NADP(+) + isocitrate(3-)  (intracellular)
   Genes: STMDT12_C12570

4. glutathione:NADP+ oxidoreductase, EC 1.6.4.2, 1.8.1.7
   H(+) + glutathione disulfide(2-) + NADPH <-> NADP(+) + 2 glutathione  (intracellular)
   Genes: STMDT12_C36510 or MetaCyc_GH9O_4455_MONOMER

5. glutathione:hydrogen-peroxide oxidoreductase, EC 1.11.1.9
   hydrogen peroxide + 2 glutathione <-> glutathione disulfide(2-) + 2 H2O  (intracellular)
   Genes: STMDT12_C13570 or MetaCyc_GH9O_1993_MONOMER

6. glutathione:lipid-hydroperoxide oxidoreductase, EC 1.11.1.12
   lipid + glutathione disulfide(2-) + 2 H2O <-> alkyl hydroperoxide + 2 glutathione  (intracellular)
   Genes: MetaCyc_GH9O_1993_MONOMER

7. gamma-L-glutamyl-L-cysteine:glycine ligase (ADP-forming), EC 6.3.2.3
   H(+) + glutathione + ADP + phosphate <-> glycine + ATP + L-gamma-glutamyl-L-cysteinate(1-)  (intracellular)
   Genes: STMDT12_C31480 or MetaCyc_GH9O_3850_MONOMER

8. L-glutamate:L-cysteine gamma-ligase (ADP-forming), EC 6.3.2.2
   H(+) + L-gamma-glutamyl-L-cysteinate(1-) + ADP + phosphate <-> ATP + L-cysteine zwitterion + L-glutamate  (intracellular)
   Genes: STMDT12_C28720 or MetaCyc_GH9O_3495_MONOMER

9. L-cysteinylglycine dipeptidase, EC 3.4.11.1, 3.4.11.2, 3.4.11.23, 3.4.13.-, 3.4.13.18, 3.4.13.3
   H2O + L-cysteinylglycine <-> glycine + L-cysteine zwitterion  (intracellular)
   Genes: STMDT12_C10790 or STMDT12_C46050 or STMDT12_C25560 or STMDT12_C03170 or MetaCyc_GH9O_3279_MONOMER

10. R04951, EC 3.4.11.1, 3.4.11.2, 3.4.11.23, 3.4.13.-
   H2O + R-S-Cysteinylglycine <-> S-alkyl-L-cysteine + glycine  (intracellular)
   Genes: STMDT12_C10790 or STMDT12_C46050 or STMDT12_C25560 or STMDT12_C03170

11. (5-Glutamyl)-peptide:amino-acid 5-glutamyltransferase, EC 2.3.2.2
   H2O + R-S-Glutathione <-> H(+) + R-S-Cysteinylglycine + L-glutamate  (intracellular)
   Genes: STMDT12_C36060

12. glutathione gamma-glutamylaminopeptidase, EC 2.3.2.2, 3.4.11.4, 3.4.19.13
   H2O + glutathione <-> L-cysteinylglycine + L-glutamate  (intracellular)
   Genes: STMDT12_C36060

13. glutathione:L-amino-acid 5-glutamyltransferase, EC 2.3.2.2
   H(+) + an L-amino acid + glutathione <-> 5-L-glutamyl amino acid + L-cysteinylglycine  (intracellular)
   Genes: STMDT12_C36060 or MetaCyc_GH9O_4401_MONOMER

14. (5-L-Glutamyl)-L-amino-acid 5-glutamyltransferase (cyclizing), EC 2.3.2.4
   H(+) + an L-amino acid + 5-oxo-L-prolinate <-> 5-L-glutamyl amino acid  (intracellular)

15. 5-oxo-L-proline amidohydrolase (ATP-hydrolysing), EC 3.5.2.9
   2 H2O + ATP + 5-oxo-L-prolinate <-> H(+) + ADP + L-glutamate + phosphate  (intracellular)

16. RX:glutathione R-transferase, EC 2.5.1.18
   hexyl group + R-S-Glutathione <-> glutathione + RX  (intracellular)
   Genes: STMDT12_C14650 or STMDT12_C23710 or STMDT12_C44020

17. gamma-L-glutamyl-L-cysteinyl-glycine:spermidine ligase (ADP-forming), EC 6.3.1.8, 6.3.1.9
   H(+) + glutathionylspermidinium(2+) + ADP + phosphate <-> spermidine(3+) + ATP + glutathione  (intracellular)
   Genes: STMDT12_C31940 or MetaCyc_GH9O_3911_MONOMER

18. gamma-L-glutamyl-L-cysteinyl-glycine:spermidine amidase, EC 3.5.1.-, 3.5.1.78
   spermidine(3+) + glutathione <-> glutathionylspermidinium(2+) + H2O  (intracellular)
   Genes: STMDT12_C31940 or MetaCyc_GH9O_3911_MONOMER

19. S-adenosylmethioninamine:putrescine 3-aminopropyltransferase, EC 2.5.1.16
   H(+) + spermidine(3+) + 5'-S-methyl-5'-thioadenosine <-> putrescine + S-adenosylmethioninaminium  (intracellular)
   Genes: STMDT12_C01670 or MetaCyc_GH9O_204_MONOMER

20. S-adenosylmethioninamine:spermidine 3-aminopropyltransferase, EC 2.5.1.16, 2.5.1.22
   H(+) + 5'-S-methyl-5'-thioadenosine + spermine(4+) <-> spermidine(3+) + S-adenosylmethioninaminium  (intracellular)
   Genes: STMDT12_C01670

21. S-adenosylmethioninamine:cadaverine 3-aminopropyltransferase, EC 2.5.1.16
   H(+) + 5'-S-methyl-5'-thioadenosine + aminopropylcadaverine <-> S-adenosylmethioninaminium + cadaverine  (intracellular)
   Genes: STMDT12_C01670

22. L-ornithine carboxy-lyase (putrescine-forming), EC 4.1.1.17
   H(+) + L-ornithinium(1+) <-> putrescine + CO(2)  (intracellular)
   Genes: STMDT12_C07570 or STMDT12_C31670 or MetaCyc_GH9O_2833_MONOMER or MetaCyc_GH9O_3872_MONOMER

Subsystem: Glutathione metabolism